Pathway: One carbon pool by folate - Luteolibacter sp. Populi
KEGG pathway lup00670
Organism: Luteolibacter sp. Populi (Prokaryotes > Bacteria > Verrucomicrobiota > Luteolibacter)
Derived from the reference map by orthology, which does not show that the pathway is active here.
Only part of this genome's gene assignments is listed here.
Class: Metabolism > Metabolism of cofactors and vitamins

[C1-unit interconversion, prokaryotes (module M00140, partly present)]
(1) Tetrahydrofolate <=> 5,10-Methylenetetrahydrofolate. 5,10-Methylenetetrahydrofolate + Glycine + H2O <=> Tetrahydrofolate + L-Serine (R00945, EC 2.1.2.1). Catalysed by glycine hydroxymethyltransferase: rpiB (ABWK72_10945).
(2) 5,10-Methylenetetrahydrofolate <=> 5,10-Methenyltetrahydrofolate. 5,10-Methylenetetrahydrofolate + NADP+ <=> 5,10-Methenyltetrahydrofolate + NADPH (R01220, EC 1.5.1.5). Catalysed by methylenetetrahydrofolate dehydrogenase (NADP+) / methenyltetrahydrofolate cyclohydrolase: folD (ABWK72_13160).
(3) 5,10-Methenyltetrahydrofolate <=> 10-Formyltetrahydrofolate. 5,10-Methenyltetrahydrofolate + H2O <=> 10-Formyltetrahydrofolate + H+ (R01655, EC 3.5.4.9). Catalysed by methylenetetrahydrofolate dehydrogenase (NADP+) / methenyltetrahydrofolate cyclohydrolase: folD.
(4) 10-Formyltetrahydrofolate <=> Tetrahydrofolate. Reaction R00943.

[Methionine degradation (module M00035, partly present)]
(1) L-Methionine => S-Adenosyl-L-methionine. Orthophosphate + Diphosphate + S-Adenosyl-L-methionine <=> ATP + L-Methionine + H2O (R00177, EC 2.5.1.6). Catalysed by S-adenosylmethionine synthetase: metK (ABWK72_23190).
(2) S-Adenosyl-L-methionine => S-Adenosyl-L-homocysteine. Reaction R04858.
(3) S-Adenosyl-L-homocysteine => L-Homocysteine. S-Adenosyl-L-homocysteine + H2O <=> Adenosine + L-Homocysteine (R00192, EC 3.13.2.1). Catalysed by adenosylhomocysteinase: ahcY (ABWK72_23185).
(4) L-Serine + L-Homocysteine => L-Cystathionine. Reaction R01290.

[Further reactions]
- 5-Methyltetrahydrofolate <=> Tetrahydrofolate. 5-Methyltetrahydrofolate + L-Homocysteine <=> Tetrahydrofolate + L-Methionine (R00946, EC 2.1.1.13). Catalysed by 5-methyltetrahydrofolate--homocysteine methyltransferase: metH (ABWK72_08945).
- Tetrahydrofolate <=> 5,10-Methylenetetrahydrofolate. [Protein]-S8-aminomethyldihydrolipoyllysine + Tetrahydrofolate <=> Dihydrolipoylprotein + 5,10-Methylenetetrahydrofolate + Ammonia (R04125, EC 2.1.2.10). Catalysed by glycine cleavage system T protein (aminomethyltransferase): gcvT (ABWK72_24410).
- 5,10-Methylenetetrahydrofolate => 5-Methyltetrahydrofolate. 5-Methyltetrahydrofolate + NAD+ <=> 5,10-Methylenetetrahydrofolate + NADH + H+ (R07168, EC 1.5.1.54). Catalysed by methylenetetrahydrofolate reductase (NADH): metF (ABWK72_08370).
- 5,10-Methenyltetrahydrofolate => Folinic acid. Folinic acid <=> 5,10-Methenyltetrahydrofolate + H2O (R02300, EC 2.1.2.10). Catalysed by glycine cleavage system T protein (aminomethyltransferase): gcvT.
- 5,10-Methenyltetrahydrofolate => Tetrahydrofolate. 5'-Phosphoribosylglycinamide + 5,10-Methenyltetrahydrofolate + H2O <=> 5'-Phosphoribosyl-N-formylglycinamide + Tetrahydrofolate (R04326, EC 2.1.2.2). Catalysed by phosphoribosylglycinamide formyltransferase 1: purN (ABWK72_17105).
- 10-Formyltetrahydrofolate => Tetrahydrofolate. 10-Formyltetrahydrofolate + H2O <=> Formate + Tetrahydrofolate (R00944, EC 3.5.1.10). Catalysed by formyltetrahydrofolate deformylase: purU (ABWK72_10605).
- 10-Formyltetrahydrofolate <=> Tetrahydrofolate. 10-Formyltetrahydrofolate + 5'-Phosphoribosylglycinamide <=> Tetrahydrofolate + 5'-Phosphoribosyl-N-formylglycinamide (R04325, EC 2.1.2.2). Catalysed by phosphoribosylglycinamide formyltransferase 1: purN.
- 10-Formyltetrahydrofolate <=> Tetrahydrofolate. 10-Formyltetrahydrofolate + 1-(5'-Phosphoribosyl)-5-amino-4-imidazolecarboxamide <=> Tetrahydrofolate + 1-(5'-Phosphoribosyl)-5-formamido-4-imidazolecarboxamide (R04560, EC 2.1.2.3). Catalysed by phosphoribosylaminoimidazolecarboxamide formyltransferase / IMP cyclohydrolase: purH (ABWK72_00150).

[Other genes on the map]
- gcvP (ABWK72_08440): glycine cleavage system P protein (glycine dehydrogenase) [K00281; EC 1.4.4.2]
- lpdA (ABWK72_15955): dihydrolipoyl dehydrogenase [K00382; EC 1.8.1.4]
- gcvH (ABWK72_24415): glycine cleavage system H protein [K02437]

[Modules complete in this genome]
- Glycine cleavage system (M00621)
